AGORA2 Acinetobacter calcoaceticus ANC 3811: Pentose and glucuronate interconversions
Organism: Acinetobacter calcoaceticus ANC 3811
8 reactions and 10 genes.

- D-ribulose 5-phosphate(2-) <-> D-Arabinose 5-phosphate in the cytosol. arabinose-5-phosphate isomerase (EC 5.3.1.13), encoded by F935_RS09350.
- L-arabinose <-> L-Ribulose in the cytosol. L-arabinose isomerase (EC 5.3.1.4), encoded by F935_RS10750.
- D-ribose <-> D-ribulose in the cytosol. D ribose aldose ketose isomerase, encoded by F935_RS00955.
- gamma-D-Galactonolactone + H2O <-> D-Galactonate + H+ in the cytosol. D-Galactono-1,4-lactone hydroxyacylhydrolase, encoded by pth.
- L-Ribulose 5-phosphate <-> L-Xylulose 5-phosphate in the cytosol. L-ribulose-5-phosphate 3-epimerase (EC 5.1.3.22, 5.-.-.-), encoded by 1217690.3.2413_38.peg.
- Uridine 5-diphospho-beta-(4-deoxy-4-formamido-L-arabinose) + Undecaprenyl phosphate <-> Undecaprenyl phosphate alpha-L-Ara4FN + UDP in the cytosol. UDP-4-deoxy-4-formamido-L-arabinose:undecaprenyl-phosphate 4-deoxy-4-formamido-L-arabinosyltransferase, encoded by F935_RS05950.
- H2O + 2 NAD+ + UDPglucose <-> 3 H+ + 2 NADH + UDP-D-glucuronate in the cytosol. UDPglucoseNAD+ oxidoreductase (EC 1.1.1.22), encoded by F935_RS14965 or F935_RS15040.
- aldehydo-D-xylose <-> D-xylulose in the cytosol. xylose isomerase (EC 5.3.1.5), encoded by F935_RS14960 or WP_016139653.1.

Genes: F935_RS09350, F935_RS10750, F935_RS00955, pth, 1217690.3.2413_38.peg, F935_RS05950, F935_RS14965, F935_RS15040, F935_RS14960, WP_016139653.1